Path2Models BMID000000141557: Benzoate degradation
Organism: Coraliomargarita akajimensis (strain DSM 45221 / IAM 15411 / JCM 23193 / KCTC 12865)
4 reactions and 3 genes.
The model assigns no subsystems; reactions are grouped by the KEGG pathway of their KEGG reaction, so a group may be only a fragment of its pathway. Arrows are two-way because the pipeline did not curate directions.

1. (S)-3-Hydroxybutanoyl-CoA hydro-lyase (MNXR1863_i), EC 4.2.1.-, 4.2.1.116, 4.2.1.17, 4.2.1.55
   H2O + crotonoyl-CoA(4-) ⇌ (S)-3-hydroxybutanoyl-CoA(4-)  (intracellular)
   Genes: MetaCyc_GI4D_221_MONOMER

2. acetaldehyde:NAD+ oxidoreductase (CoA-acetylating) (MNXR353_i), EC 1.2.1.10
   H(+) + NADH(2-) + acetyl-CoA(4-) ⇌ CoA + acetaldehyde + NAD(+)  (intracellular)
   Genes: MetaCyc_GI4D_222_MONOMER or MetaCyc_GI4D_447_MONOMER

3. 2-Hydroxymuconate semialdehyde:NAD+ 6-oxidoreductase (MNXR55632_i), EC 1.2.1.-, 1.2.1.32, 1.2.1.85
   2-Hydroxymuconate semialdehyde + H2O + NAD(+) ⇌ H(+) + NADH(2-) + (3E)-2-oxohex-3-enedioate  (intracellular)
   Genes: MetaCyc_GI4D_447_MONOMER

4. 4-Oxalocrotonate carboxy-lyase (MNXR59375_i), EC 4.1.1.77
   H(+) + (3E)-2-oxohex-3-enedioate ⇌ CO(2) + 2-Hydroxy-2,4-pentadienoate  (intracellular)